One subsystem of AGORA2 Bifidobacterium longum longum JCM 1217, a genome-scale metabolic model of Bifidobacterium longum longum JCM 1217, version 2.01: 5 reactions and 5 genes.

1. L-arabinitol:NADP oxidoreductase, EC 1.1.1.21
   L-arabinitol + NADP+ ⇌ L-arabinose + H+ + NADPH  (cytosol)
   Genes: 565042.11.peg.1626

2. L-arabinose isomerase, EC 5.3.1.4
   L-arabinose ⇌ L-Ribulose  (cytosol)
   Genes: 565042.11.peg.354

3. L-ribulose-5-phosphate 3-epimerase, EC 5.1.3.22, 5.-.-.-
   L-Ribulose 5-phosphate ⇌ L-Xylulose 5-phosphate  (cytosol)
   Genes: 565042.3.903_38.peg

4. L-ribulose-phosphate 4-epimerase, EC 5.1.3.4
   L-Ribulose 5-phosphate ⇌ D-xylulose 5-phosphate(2-)  (cytosol)
   Genes: 565042.11.peg.353

5. xylose isomerase, EC 5.3.1.5
   aldehydo-D-xylose ⇌ D-xylulose  (cytosol)
   Genes: 565042.11.peg.1621

Subsystem: Pentose and glucuronate interconversions